Cardiolipin Biosynthesis CL(a-13:0/i-22:0/18:2(9Z,11Z)/i-17:0) (SMP0048489, PW049396)

Organism: Homo sapiens
Category: Disease

Summary
Cardiolipin (CL) is an important component of the inner mitochondrial membrane where it constitutes about 20% of the total lipid composition. It is essential for the optimal function of numerous enzymes that are involved in mitochondrial energy metabolism. (Wikipedia) Cardiolipin biosynthesis occurs mainly in the mitochondria, but there also exists an alternative synthesis route for CDP-diacylglycerol that takes place in the endoplasmic reticulum. This second route may supplement this pathway. All membrane-localized enzymes are coloured dark green in the image. First, dihydroxyacetone phosphate (or glycerone phosphate) from glycolysis is used by the cytosolic enzyme glycerol-3-phosphate dehydrogenase [NAD(+)] to synthesize sn-glycerol 3-phosphate. Second, the mitochondrial outer membrane enzyme glycerol-3-phosphate acyltransferase esterifies an acyl-group to the sn-1 position of sn-glycerol 3-phosphate to form 1-acyl-sn-glycerol 3-phosphate (lysophosphatidic acid or LPA). Third, the enzyme 1-acyl-sn-glycerol-3-phosphate acyltransferase converts LPA into phosphatidic acid (PA or 1,2-diacyl-sn-glycerol 3-phosphate) by esterifying an acyl-group to the sn-2 position of the glycerol backbone. PA is then transferred to the inner mitochondrial membrane to continue cardiolipin synthesis. Fourth, magnesium-dependent phosphatidate cytidylyltransferase catalyzes the conversion of PA into CDP-diacylglycerol. Fifth, CDP-diacylglycerol--glycerol-3-phosphate 3-phosphatidyltransferase synthesizes phosphatidylglycerophosphate (PGP). Sixth, phosphatidylglycerophosphatase and protein-tyrosine phosphatase dephosphorylates PGP to form phosphatidylglycerol (PG). Last, cardiolipin synthase catalyzes the synthesis of cardiolipin by transferring a phosphatidyl group from a second CDP-diacylglycerol to PG. It requires a divalent metal cation cofactor. Newly synthesized cardiolipins undergo remodeling, a process carried out by the enzyme tafazzin. A mutated tafazzin gene disrupts this post-synthetic remodeling and causes Barth syndrome (BTHS), an X-linked human disease (PMID: 16973164). BTHS patients seem to lack acyl specificity and consequently, many potential cardiolipin species can exist (PMID: 16226238).

Steps
1. NADH + Dihydroxyacetone phosphate + Hydrogen Ion => NAD + Glycerol 3-phosphate; catalysed by Glycerol-3-phosphate dehydrogenase [NAD(+)], cytoplasmic (GPD1)
2. Anteisotridecanoyl-CoA + Glycerol 3-phosphate => Coenzyme A + LPA(a-13:0/0:0); catalysed by Glycerol-3-phosphate acyltransferase 1, mitochondrial (GPAM)
3. LPA(a-13:0/0:0) + Isodocosanoyl-CoA => Coenzyme A + PA(a-13:0/i-22:0); catalysed by 1-acyl-sn-glycerol-3-phosphate acyltransferase epsilon (AGPAT5)
4. Cytidine triphosphate + PA(a-13:0/i-22:0) => CDP-DG(a-13:0/i-22:0) + Pyrophosphate; catalysed by Phosphatidate cytidylyltransferase 2 (CDS2); EC 2.7.7.41
5. CDP-DG(a-13:0/i-22:0) + Glycerol 3-phosphate => PGP(a-13:0/i-22:0) + Cytidine monophosphate; catalysed by CDP-diacylglycerol--glycerol-3-phosphate 3-phosphatidyltransferase, mitochondrial (PGS1); EC 2.7.8.5
6. PGP(a-13:0/i-22:0) + Water => PG(a-13:0/i-22:0) + Phosphate; catalysed by Phosphatidylglycerophosphatase and protein-tyrosine phosphatase 1 (PTPMT1)
7. PG(a-13:0/i-22:0) + CDP-DG(18:2(9Z,11Z)/i-17:0) => Cytidine monophosphate + CL(a-13:0/i-22:0/18:2(9Z,11Z)/i-17:0); catalysed by Cardiolipin synthase (CRLS1)

Linked pathways
Glycolysis via Dihydroxyacetone phosphate

Proteins
Phosphatidate cytidylyltransferase 2 (CDS2, O95674); Cardiolipin synthase (CRLS1, Q9UJA2); CDP-diacylglycerol--glycerol-3-phosphate 3-phosphatidyltransferase, mitochondrial (PGS1, Q32NB8); Glycerol-3-phosphate acyltransferase 1, mitochondrial (GPAM, Q9HCL2); Glycerol-3-phosphate dehydrogenase [NAD(+)], cytoplasmic (GPD1, P21695); Phosphatidylglycerophosphatase and protein-tyrosine phosphatase 1 (PTPMT1, Q8WUK0); 1-acyl-sn-glycerol-3-phosphate acyltransferase epsilon (AGPAT5, Q9NUQ2)

Metabolites
Anteisotridecanoyl-CoA; CDP-DG(18:2(9Z,11Z)/i-17:0); CDP-DG(a-13:0/i-22:0); CL(a-13:0/i-22:0/18:2(9Z,11Z)/i-17:0); Coenzyme A; Cytidine monophosphate; Cytidine triphosphate; Dihydroxyacetone phosphate; Glycerol 3-phosphate; Hydrogen Ion; Isodocosanoyl-CoA; LPA(a-13:0/0:0); NAD; NADH; PA(a-13:0/i-22:0); PG(a-13:0/i-22:0); PGP(a-13:0/i-22:0); Phosphate; Pyrophosphate; Water

References
PMID 16678169, PMID 21173190, PMID 22409430, PMID 18238778, PMID 16460752, PMID 24549054, PMID 7772607, PMID 14702039, PMID 17974005